One subsystem of MJR8396C (wtscott31/megasphaera-mjr8396c-gem), a genome-scale metabolic model of an organism or community that the file does not name: 4 reactions and 4 genes.

1. pyruvate:NAD+ 2-oxidoreductase (CoA-acetylating), EC 1.8.1.4
   Pyruvate + NAD + CoA -> CO2 + NADH + Acetyl-CoA  (cytosol)

2. acetyl-CoA:phosphate acetyltransferase, EC 2.3.1.8
   Phosphate + Acetyl-CoA <-> CoA + Acetylphosphate  (cytosol)
   Genes: KQ958144_1_84 or KQ958144_1_85 or KQ958198_1_57

3. ATP:acetate phosphotransferase, EC 2.7.2.1
   ATP + Acetate <-> ADP + Acetylphosphate  (cytosol)
   Genes: KQ958172_1_30

4. ATP:propanoate phosphotransferase, EC 2.7.2.15, 2.7.2.1
   ATP + Propionate <-> ADP + Propionyl phosphate  (cytosol)
   Genes: KQ958172_1_30

Genes: KQ958144_1_84, KQ958144_1_85, KQ958198_1_57, KQ958172_1_30

Subsystem: pyruvate fermentation to acetate II